Folate biosynthesis in Pantoea agglomerans
Subsystem of KBase model GCF_001709315.1, a genome-scale metabolic model of Pantoea agglomerans. It holds 13 reactions and 9 genes.
The model file names no subsystems; reactions are grouped by the subsystem or pathway that their identifiers have in BiGG, VMH, KEGG or MetaCyc, so a group may be only a fragment of its pathway.

reaction | equation | compartment | EC | gene rule | PMID
chorismate:L-glutamine aminotransferase | L-Glutamine + Chorismate <=> L-Glutamate + ADC | cytosol | 2.6.1.85 | BEE12_RS05090 or BEE12_RS17465 or BEE12_RS17850 | -
7,8-dihydropteroate:L-glutamate ligase (ADP-forming) | ATP + L-Glutamate + Dihydropteroate => ADP + Phosphate + H+ + Dihydrofolate | cytosol | 6.3.2.12, 6.3.2.17 | BEE12_RS01225 | -
Tetrahydrofolate:L-glutamate gamma-ligase (ADP-forming) | ATP + L-Glutamate + Tetrahydrofolate => ADP + Phosphate + H+ + THF-L-glutamate | cytosol | 6.3.2.17 | BEE12_RS01225 | -
4-amino-4-deoxychorismate pyruvate-lyase | ADC => Pyruvate + H+ + ABEE | cytosol | 4.1.3.38 | BEE12_RS14240 | -
2-amino-4-hydroxy-6-hydroxymethyl-7,8-dihydropteridine-diphosphate:4-aminobenzoate 2-amino-4-hydroxydihydropteridine-6-methenyltransferase | ABEE + 2-Amino-4-hydroxy-6-hydroxymethyl-7-8-dihydropteridinediphosphate => PPi + H+ + Dihydropteroate | cytosol | 2.5.1.15 | BEE12_RS09270 | -
2-amino-4-hydroxy-6-hydroxymethyl-7,8-dihydropteridine:4-aminobenzoate 2-amino-4-hydroxydihydropteridine-6-methenyltransferase | ABEE + 6-hydroxymethyl dihydropterin <=> H2O + Dihydropteroate | cytosol | 2.5.1.15 | BEE12_RS09270 | -
GTP 8,9-hydrolase | H2O + GTP => Formamidopyrimidine nucleoside triphosphate | cytosol | 3.5.4.16 | BEE12_RS00740 | -
formamidopyrimidine nucleoside triphosphate amidohydrolase | H2O + Formamidopyrimidine nucleoside triphosphate <=> Formate + H+ + 2,5-Diaminopyrimidine nucleoside triphosphate | cytosol | 3.5.4.16 | BEE12_RS00740 | -
2,5-Diaminopyrimidine nucleoside triphosphate mutase | 2,5-Diaminopyrimidine nucleoside triphosphate <=> 2,5-Diamino-6-(5'-triphosphoryl-3',4'-trihydroxy-2'-oxopentyl)- amino-4-oxopyrimidine | cytosol | 3.5.4.16 | BEE12_RS00740 | -
2-Amino-4-hydroxy-6-(erythro-1,2,3-trihydroxypropyl) dihydropteridine triphosphate hydrolase | 2,5-Diamino-6-(5'-triphosphoryl-3',4'-trihydroxy-2'-oxopentyl)- amino-4-oxopyrimidine => H2O + 7,8-Dihydroneopterin 3'-triphosphate | cytosol | 3.5.4.16 | BEE12_RS00740 | -
2-Amino-4-hydroxy-6-(erythro-1,2,3-trihydroxypropyl) dihydropteridine triphosphate phosphohydrolase (alkaline optimum) | 3 H2O + 7,8-Dihydroneopterin 3'-triphosphate => 3 Phosphate + 3 H+ + Dihydroneopterin | cytosol | 3.1.3.1 | - | -
2-amino-4-hydroxy-6-(D-erythro-1,2,3-trihydroxypropyl)-7,8-dihydropteridine glycolaldehyde-lyase | Dihydroneopterin <=> Glycolaldehyde + 6-hydroxymethyl dihydropterin | cytosol | 4.1.2.25 | BEE12_RS03915 | -
ATP:2-amino-4-hydroxy-6-hydroxymethyl-7,8-dihydropteridine 6'-pyrophosphotransferase | ATP + 6-hydroxymethyl dihydropterin <=> AMP + H+ + 2-Amino-4-hydroxy-6-hydroxymethyl-7-8-dihydropteridinediphosphate | cytosol | 2.7.6.3 | BEE12_RS10575 | -